40543.27 (emmamglass/ProbioticsAndWomensHealth): Nicotinate and nicotinamide metabolism
Organism: Sneathia sanguinegens
13 reactions and 11 genes.
The model file names no subsystems; reactions are grouped by the subsystem or pathway that their identifiers have in BiGG, VMH, KEGG or MetaCyc, so a group may be only a fragment of its pathway.
Identifiers like saga:M5M_19155 are KEGG genes, often of other species, which seem to stand in for this genome's matching genes.

reaction | equation | compartment | EC | gene rule | PMID
Quinolinate Synthase | Iminoaspartate + Glycerone-phosphate => Quinolinate + 2 H2O + Phosphate + H+ | cytosol | 2.5.1.72 | saga:M5M_19155 | -
Rxnbwi-19.X | ATP + NAD <=> NADP + ADP + H+ | cytosol | 2.7.1.23 | sns:VC03_05585 | -
NAD diphosphatase | H2O + NAD => AMP + 2 H+ + Nicotinamide ribonucleotide | cytosol | 3.6.1.22, 3.6.1.9 | poc:NCTC13071_01717 or csto:CGC58_10520 | -
Atp:Nicotinamide-Nucleotide Adenylyltransferase, Nucleus | ATP + Nicotinamide ribonucleotide <=> NAD + PPi | cytosol | 2.7.7.1, 2.7.7.18 | gdj:Gdia_1083 or clt:CM240_1495 or smf:Smon_0517 | -
Nicotinamide ribonucleotide phosphohydrolase | H2O + Nicotinamide ribonucleotide <=> Phosphate + N-Ribosylnicotinamide | cytosol | 3.1.3.5 | sns:VC03_06110 | -
N-Ribosylnicotinamide:orthophosphate ribosyltransferase | N-Ribosylnicotinamide + Phosphate <=> H+ + Nicotinamide + Ribose 1-phosphate | cytosol | 2.4.2.1 | sns:VC03_01785 | -
Nicotinamide-D-Ribonucleotide:Diphosphate Phospho-Alpha-D-Ribosyltransferase | PRPP + Nicotinamide => Nicotinamide ribonucleotide + PPi | cytosol | 2.4.2.12 | sns:VC03_03640 | -
ATP:N-ribosylnicotinamide 5'-phosphotransferase | ATP + N-Ribosylnicotinamide <=> ADP + H+ + Nicotinamide ribonucleotide | cytosol | 2.7.1.22 | smf:Smon_0517 | -
Nicotinate D-ribonucleoside:orthophosphate ribosyltransferase | Nicotinate D-ribonucleoside + Phosphate <=> H+ + Niacin + Ribose 1-phosphate | cytosol | 2.4.2.1 | sns:VC03_01785 | -
Nicotinate Phosphoribosyltransferase | PPi + Nicotinate ribonucleotide <=> Niacin + PRPP | cytosol | 2.4.2.11 | aaxa:NCTC10138_01451 | -
Atp:Nicotinamide-Nucleotide Adenylyltransferase, Nucleus | Nicotinate ribonucleotide + ATP => Deamido-NAD + PPi | cytosol | 2.7.7.1, 2.7.7.18 | gdj:Gdia_1083 or clt:CM240_1495 or smf:Smon_0517 | -
Deamino-NAD+ nucleotidohydrolase | H2O + Deamido-NAD <=> AMP + 2 H+ + Nicotinate ribonucleotide | cytosol | 3.6.1.22, 3.6.1.9 | poc:NCTC13071_01717 or csto:CGC58_10520 | -
Nicotinate D-ribonucleotide phosphohydrolase | H2O + Nicotinate ribonucleotide => Phosphate + Nicotinate D-ribonucleoside | cytosol | 3.1.3.5 | sns:VC03_06110 | -